# Folate biosynthesis - Aeromonas hydrophila AH10
KEGG pathway ahi00790
Organism: Aeromonas hydrophila AH10 (Prokaryotes > Bacteria > other Gammaproteobacteria > Aeromonas)
The steps and any description are KEGG's general ones. This genome's genes are matched to them by orthology.
Class: Metabolism > Metabolism of cofactors and vitamins

Tetrahydrofolate biosynthesis, GTP => THF (module M00126, complete in this genome):
Step 1: GTP => Formamidopyrimidine nucleoside triphosphate. GTP + H2O <=> Formamidopyrimidine nucleoside triphosphate (R00428, EC 3.5.4.16). Catalysed by GTP cyclohydrolase IA: folE (VU14_14555).
Step 2: Formamidopyrimidine nucleoside triphosphate => 2,5-Diaminopyrimidine nucleoside triphosphate. Formamidopyrimidine nucleoside triphosphate + H2O <=> 2,5-Diaminopyrimidine nucleoside triphosphate + Formate (R05046, EC 3.5.4.16). Catalysed by GTP cyclohydrolase IA: folE.
Step 3: 2,5-Diaminopyrimidine nucleoside triphosphate <=> 2,5-Diamino-6-(5'-triphosphoryl-3',4'-trihydroxy-2'-oxopentyl)-amino-4-oxopyrimidine (R05048, EC 3.5.4.16). Catalysed by GTP cyclohydrolase IA: folE.
Step 4: 2,5-Diamino-6-(5'-triphosphoryl-3',4'-trihydroxy-2'-oxopentyl)-amino-4-oxopyrimidine => 7,8-Dihydroneopterin 3'-triphosphate. 7,8-Dihydroneopterin 3'-triphosphate + H2O <=> 2,5-Diamino-6-(5'-triphosphoryl-3',4'-trihydroxy-2'-oxopentyl)-amino-4-oxopyrimidine (R04639, EC 3.5.4.16). Catalysed by GTP cyclohydrolase IA: folE.
Step 5: 7,8-Dihydroneopterin 3'-triphosphate => Dihydroneopterin phosphate. 7,8-Dihydroneopterin 3'-triphosphate + H2O <=> Dihydroneopterin phosphate + Diphosphate (R04638, EC 3.6.1.67). Catalysed by dihydroneopterin triphosphate diphosphatase: VU14_12400.
Step 6: Dihydroneopterin phosphate => 7,8-Dihydroneopterin. Reaction R04621. No gene is listed for this step.
Alternative to steps 5-6: 7,8-Dihydroneopterin 3'-triphosphate => 7,8-Dihydroneopterin. 7,8-Dihydroneopterin 3'-triphosphate + 3 H2O <=> 7,8-Dihydroneopterin + 3 Orthophosphate (R04620, EC 3.1.3.1). Catalysed by alkaline phosphatase: VU14_07770, VU14_07775.
Step 7: 7,8-Dihydroneopterin => 6-(Hydroxymethyl)-7,8-dihydropterin. 7,8-Dihydroneopterin <=> Glycolaldehyde + 6-(Hydroxymethyl)-7,8-dihydropterin (R03504, EC 4.1.2.25). Catalysed by 7,8-dihydroneopterin aldolase/epimerase/oxygenase: VU14_02460.
Step 8: 6-(Hydroxymethyl)-7,8-dihydropterin => 6-Hydroxymethyl-7,8-dihydropterin diphosphate. ATP + 6-(Hydroxymethyl)-7,8-dihydropterin <=> AMP + 6-Hydroxymethyl-7,8-dihydropterin diphosphate (R03503, EC 2.7.6.3). Catalysed by 2-amino-4-hydroxy-6-hydroxymethyldihydropteridine diphosphokinase: VU14_01355, VU14_02455, VU14_04005.
Step 9: From the product of step 7: 6-(Hydroxymethyl)-7,8-dihydropterin => Dihydropteroate. 6-(Hydroxymethyl)-7,8-dihydropterin + 4-Aminobenzoate <=> Dihydropteroate + H2O (R03066, EC 2.5.1.15). Catalysed by dihydropteroate synthase: folP (VU14_05115).
Step 10: From the product of step 8: 6-Hydroxymethyl-7,8-dihydropterin diphosphate => Dihydropteroate. 6-Hydroxymethyl-7,8-dihydropterin diphosphate + 4-Aminobenzoate <=> Diphosphate + Dihydropteroate (R03067, EC 2.5.1.15). Catalysed by dihydropteroate synthase: folP.
Step 11: Dihydropteroate => Dihydrofolate. ATP + Dihydropteroate + L-Glutamate <=> ADP + Orthophosphate + Dihydrofolate (R02237, EC 6.3.2.12, 6.3.2.17). Catalysed by dihydrofolate synthase / folylpolyglutamate synthase: VU14_08360.
Step 12: Dihydrofolate <=> Tetrahydrofolate. Tetrahydrofolate + NAD+ <=> Dihydrofolate + NADH + H+ (R00936, EC 1.5.1.3). Catalysed by dihydrofolate reductase: VU14_04780; dihydromonapterin reductase / dihydrofolate reductase: VU14_01350. Alternatively: Tetrahydrofolate + NADP+ <=> Dihydrofolate + NADPH + H+ (R00939, EC 1.5.1.3). Catalysed by dihydrofolate reductase: VU14_04780; dihydromonapterin reductase / dihydrofolate reductase: VU14_01350.

Molybdenum cofactor biosynthesis, GTP => molybdenum cofactor (module M00880, complete in this genome):
Step 1: GTP => (8S)-3',8-Cyclo-7,8-dihydroguanosine 5'-triphosphate. GTP + S-Adenosyl-L-methionine + Reduced acceptor <=> (8S)-3',8-Cyclo-7,8-dihydroguanosine 5'-triphosphate + 5'-Deoxyadenosine + L-Methionine + Acceptor (R09394, EC 4.1.99.22). Catalysed by GTP 3',8-cyclase: moaA (VU14_14645).
Step 2: (8S)-3',8-Cyclo-7,8-dihydroguanosine 5'-triphosphate => Precursor Z. (8S)-3',8-Cyclo-7,8-dihydroguanosine 5'-triphosphate + H2O <=> Precursor Z + Diphosphate (R11372, EC 4.6.1.17). Catalysed by cyclic pyranopterin monophosphate synthase: moaC (VU14_14600).
Step 3: Precursor Z => Molybdopterin. Precursor Z + 2 Thiocarboxy-[sulfur-carrier protein] <=> Molybdopterin + 2 Sulfur-carrier protein (R09395, EC 2.8.1.12). Catalysed by molybdopterin synthase catalytic subunit: VU14_14590.
Step 4: Molybdopterin => Adenylated molybdopterin. ATP + Molybdopterin <=> Diphosphate + Adenylated molybdopterin (R09726, EC 2.7.7.75). Catalysed by molybdopterin adenylyltransferase: VU14_04760.
Step 5: Adenylated molybdopterin => Molybdoenzyme molybdenum cofactor. Adenylated molybdopterin + Molybdate <=> Molybdoenzyme molybdenum cofactor + AMP + H2O (R09735, EC 2.10.1.1). Catalysed by molybdopterin molybdotransferase: VU14_06270, VU14_14560.

PreQ1 biosynthesis, GTP => 7-Aminomethyl-7-deazaguanine (module M00988, partly present):
Step 1: GTP => Formamidopyrimidine nucleoside triphosphate. Reaction R00428 (folE), as in step 1 of module M00126.
Step 2: Formamidopyrimidine nucleoside triphosphate => 2,5-Diaminopyrimidine nucleoside triphosphate. Reaction R05046 (folE), as in step 2 of module M00126.
Step 3: 2,5-Diaminopyrimidine nucleoside triphosphate => 2,5-Diamino-6-(5'-triphosphoryl-3',4'-trihydroxy-2'-oxopentyl)-amino-4-oxopyrimidine. Reaction R05048 (folE), as in step 3 of module M00126.
Step 4: 2,5-Diamino-6-(5'-triphosphoryl-3',4'-trihydroxy-2'-oxopentyl)-amino-4-oxopyrimidine => 7,8-Dihydroneopterin 3'-triphosphate. Reaction R04639 (folE), as in step 4 of module M00126.
Step 5: 7,8-Dihydroneopterin 3'-triphosphate => 6-Carboxy-5,6,7,8-tetrahydropterin. Reaction R09959. No gene is listed for this step.
Step 6: 6-Carboxy-5,6,7,8-tetrahydropterin => 7-Carboxy-7-carbaguanine. 6-Carboxy-5,6,7,8-tetrahydropterin <=> 7-Carboxy-7-carbaguanine + Ammonia (R10002, EC 4.3.99.3). Catalysed by 7-carboxy-7-deazaguanine synthase: VU14_13465.
Step 7: 7-Carboxy-7-carbaguanine => 7-Cyano-7-carbaguanine. 2 ATP + Ammonia + 7-Carboxy-7-carbaguanine <=> 2 AMP + 2 Diphosphate + 7-Cyano-7-carbaguanine (R09978, EC 6.3.4.20). Catalysed by 7-cyano-7-deazaguanine synthase: VU14_13470.
Step 8: 7-Cyano-7-carbaguanine => 7-Aminomethyl-7-carbaguanine. 7-Aminomethyl-7-carbaguanine + 2 NADP+ <=> 7-Cyano-7-carbaguanine + 2 NADPH + 2 H+ (R07605, EC 1.7.1.13). Catalysed by 7-cyano-7-deazaguanine reductase: queF (VU14_16895).

Further reactions:
GTP => 2,5-Diamino-6-(5-phospho-D-ribosylamino)pyrimidin-4(3H)-one. GTP + 4 H2O <=> Formate + 2,5-Diamino-6-(5-phospho-D-ribosylamino)pyrimidin-4(3H)-one + 2 Orthophosphate (R00425, EC 3.5.4.25). Catalysed by GTP cyclohydrolase II: VU14_13515; 3,4-dihydroxy 2-butanone 4-phosphate synthase / GTP cyclohydrolase II: VU14_05020.
7,8-Dihydroneopterin => 7,8-Dihydroxanthopterin. 7,8-Dihydroneopterin + Oxygen <=> 7,8-Dihydroxanthopterin + Formate + Glycolaldehyde (R11037, EC 1.13.11.81). Catalysed by 7,8-dihydroneopterin aldolase/epimerase/oxygenase: VU14_02460.
7,8-Dihydroneopterin <=> 7,8-Dihydromonapterin (R11073, EC 5.1.99.8). Catalysed by 7,8-dihydroneopterin aldolase/epimerase/oxygenase: VU14_02460.
7,8-Dihydromonapterin => 5,6,7,8-Tetrahydromonapterin. 5,6,7,8-Tetrahydromonapterin + NADP+ <=> 7,8-Dihydromonapterin + NADPH + H+ (R11019, EC 1.5.1.50). Catalysed by dihydromonapterin reductase / dihydrofolate reductase: VU14_01350.
4-(beta-D-Ribofuranosyl)aniline 5'-phosphate + 6-Hydroxymethyl-7,8-dihydropterin diphosphate => N-[(7,8-Dihydropterin-6-yl)methyl]-4-(beta-D-ribofuranosyl)aniline 5'-phosphate. 6-Hydroxymethyl-7,8-dihydropterin diphosphate + 4-(beta-D-Ribofuranosyl)aniline 5'-phosphate <=> N-[(7,8-Dihydropterin-6-yl)methyl]-4-(beta-D-ribofuranosyl)aniline 5'-phosphate + Diphosphate (R10339, EC 2.5.1.105). Catalysed by 7,8-dihydropterin-6-yl-methyl-4-(beta-D-ribofuranosyl)aminobenzene 5'-phosphate synthase: VU14_01320.
Dihydrofolate <=> Folate. Dihydrofolate + NAD+ <=> Folate + NADH + H+ (R02235, EC 1.5.1.3). Catalysed by dihydrofolate reductase: VU14_04780.
Folate => Tetrahydrofolate. Tetrahydrofolate + 2 NAD+ <=> Folate + 2 NADH + 2 H+ (R00937, EC 1.5.1.3). Catalysed by dihydrofolate reductase: VU14_04780.
Tetrahydrofolate <=> THF-L-glutamate. ATP + Tetrahydrofolate + L-Glutamate <=> ADP + Orthophosphate + THF-L-glutamate (R00942, EC 6.3.2.17). Catalysed by dihydrofolate synthase / folylpolyglutamate synthase: VU14_08360.
Folate => Tetrahydrofolate. Tetrahydrofolate + 2 NADP+ <=> Folate + 2 NADPH + 2 H+ (R00940, EC 1.5.1.3). Catalysed by dihydrofolate reductase: VU14_04780.
Dihydrofolate <=> Folate. Dihydrofolate + NADP+ <=> Folate + NADPH + H+ (R02236, EC 1.5.1.3). Catalysed by dihydrofolate reductase: VU14_04780.
Tetrahydrobiopterin => 4a-Hydroxytetrahydrobiopterin. L-Phenylalanine + Tetrahydrobiopterin + Oxygen <=> L-Tyrosine + 4a-Hydroxytetrahydrobiopterin (R07211, EC 1.14.16.1). Catalysed by phenylalanine-4-hydroxylase: phhA (VU14_12810).
4a-Hydroxytetrahydrobiopterin => Dihydrobiopterin. 4a-Hydroxytetrahydrobiopterin <=> Dihydrobiopterin + H2O (R04734, EC 4.2.1.96). Catalysed by 4a-hydroxytetrahydrobiopterin dehydratase: VU14_12805.
7,8-Dihydrobiopterin => Tetrahydrobiopterin. Tetrahydrobiopterin + NADP+ <=> 7,8-Dihydrobiopterin + NADPH + H+ (R11765, EC 1.5.1.3). Catalysed by dihydrofolate reductase: VU14_04780.
Molybdoenzyme molybdenum cofactor => Cytidylyl molybdenum cofactor. Molybdoenzyme molybdenum cofactor + CTP <=> Cytidylyl molybdenum cofactor + Diphosphate (R11582, EC 2.7.7.76). Catalysed by molybdenum cofactor cytidylyltransferase: VU14_10235.
Chorismate => 4-Amino-4-deoxychorismate. Chorismate + L-Glutamine <=> 4-Amino-4-deoxychorismate + L-Glutamate (R01716, EC 2.6.1.85). Catalysed by para-aminobenzoate synthetase component II: VU14_05750; para-aminobenzoate synthetase component I: pabB (VU14_12220).
4-Amino-4-deoxychorismate => 4-Aminobenzoate. 4-Amino-4-deoxychorismate <=> 4-Aminobenzoate + Pyruvate (R05553, EC 4.1.3.38). Catalysed by 4-amino-4-deoxychorismate lyase: VU14_11255.
THF-polyglutamate <=> THF-polyglutamate. ATP + THF-polyglutamate(n) + L-Glutamate <=> ADP + Orthophosphate + THF-polyglutamate(n+1) (R04241, EC 6.3.2.17). Catalysed by dihydrofolate synthase / folylpolyglutamate synthase: VU14_08360.

Other genes on the map:
VU14_14605: molybdopterin biosynthesis protein
VU14_06275: molybdopterin-guanine dinucleotide biosynthesis protein

Modules complete in this genome:
Tetrahydrofolate biosynthesis, GTP => THF (M00126)
Molybdenum cofactor biosynthesis, GTP => molybdenum cofactor (M00880)
